One subsystem of SRR9220211.asm1 (Gibbons-Lab/2021_microbiome_course_data), a genome-scale metabolic model of an organism or community that the file does not name: 3 reactions and 1 gene.
The model file names no subsystems; reactions are grouped by the subsystem or pathway that their identifiers have in BiGG, VMH, KEGG or MetaCyc, so a group may be only a fragment of its pathway.

reaction | equation | compartment | EC | gene rule | PMID
Cellulose synthase  UDP forming | H2O [cytosol] + 4 UDPglucose [cytosol] → Cellulose (n=4 repeating units) [periplasm] + 4 H+ [cytosol] + 4 UDP [cytosol] | several | - | - | -
Endo 1 4 D glucanase cellolose | Cellulose (n=4 repeating units) + H2O → 2 Cellobiose | periplasm | - | - | -
Beta glucosidase  periplasmic | Cellobiose + H2O → 2 D-Glucose | periplasm | - | k141_79_7 | -

Subsystem: Cell Envelope Biosynthesis, Cellulose Metabolism